One subsystem of Generated by homology with MetaCyc database (JunGeng/Microbiota-D3), a genome-scale metabolic model of Bacteroides ovatus: 6 reactions and 6 genes.

reaction | equation | compartment | EC | gene rule | PMID
glutamate racemase | L-glutamate <=> D-glutamate | system | 5.1.1.3 | murI | -
UDP-N-acetylmuramoylalanine--D-glutamate ligase;UDP-N-acetylmuramoyl-L-alaninemdashD-glutamate ligase | ATP + UDP-N-acetyl-alpha-D-muramoyl-L-alanine + D-glutamate => ADP + H+ + phosphate + UDP-N-acetyl-alpha-D-muramoyl-L-alanyl-D-glutamate | system | 6.3.2.9 | murD | -
UDP-N-acetylglucosamine 1-carboxyvinyltransferase;UDP-N-acetylglucosamine enolpyruvyl transferase | phosphoenolpyruvate + UDP-N-acetyl-alpha-D-glucosamine => phosphate + UDP-N-acetyl-alpha-D-glucosamine-enolpyruvate | system | 2.5.1.7 | murA | -
UDP-N-acetylenolpyruvylglucosamine reductase;UDP-N-acetylenolpyruvoylglucosamine reductase | NADPH + H+ + UDP-N-acetyl-alpha-D-glucosamine-enolpyruvate => NADP+ + UDP-N-acetyl-alpha-D-muramate | system | 1.3.1.98 | murB | -
UDP-N-acetylmuramatemdashL-alanine ligase;UDP-N-acetylmuramate--L-alanine ligase;UDP-N-acetylmuramoyl--L-alanine ligase | ATP + L-alanine + UDP-N-acetyl-alpha-D-muramate => ADP + UDP-N-acetyl-alpha-D-muramoyl-L-alanine + H+ + phosphate | system | 6.3.2.8 | murC | -
D-alanyl-D-alanine-adding enzyme;UDP-N-acetylmuramoyl-tripeptide--D-alanyl-D-alanine ligase | ATP + D-alanyl-D-alanine + UDP-N-acetyl-alpha-D-muramoyl-L-alanyl-gamma-D-glutamyl-meso-2,6-diaminopimelate => ADP + UDP-N-acetyl-alpha-D-muramoyl-L-alanyl-gamma-D-glutamyl-meso-2,6-diaminopimeloyl-D-alanyl-D-alanine + H+ + phosphate | system | 6.3.2.10 | Bovatus_RS18385 | -

Subsystem: UDP-N-acetylmuramoyl-pentapeptide biosynthesis I (meso-diaminopimelate containing)